Vitamin B12 metabolism in Streptococcus agalactiae GB00097
Subsystem of AGORA2 Streptococcus agalactiae GB00097, a genome-scale metabolic model of Streptococcus agalactiae GB00097, version 2.01. It holds 10 reactions.

reaction | equation | compartment | EC | gene rule | PMID
Cobinamide adenyltransferase | ATP + Cobinamide + H+ <-> Adenosyl cobinamide + triphosphate(5-) | cytosol | 2.5.1.17 | - | -
Adenosyl cobinamide kinase | Adenosyl cobinamide + ATP -> Adenosyl cobinamide phosphate + ADP + H+ | cytosol | 2.7.1.156 | - | -
Adenosyl cobinamide phosphate guanyltransferase | Adenosyl cobinamide phosphate + GTP + H+ -> Adenosine-GDP-cobinamide + Diphosphate | cytosol | 2.7.1.156 | - | -
Adenosylcobalamin 5-phosphate synthase | Adenosine-GDP-cobinamide + N1-(alpha-D-ribosyl)-5,6-dimethylbenzimidazole -> Adenosylcobalamin + GMP + H+ | cytosol | 3.1.3.73 | - | -
Oxygen Independent coproporphyrinogen-III oxidase | 2 S-Adenosyl-L-methionine + Coproporphyrinogen III -> 2 CO2 + 2 5-Deoxyadenosine + 2 L-methionine + Protoporphyrinogen IX | cytosol | 1.3.99.22 | - | -
protoporphyrinogen oxidase (anaerobic) | 3 Fumarate + Protoporphyrinogen IX -> Protoporphyrin + 3 Succinate | cytosol | 1.3.3.4 | - | -
alpha-ribazole 5-phosphate phosphatase | N1-(5-Phospho-alpha-D-ribosyl)-5,6-dimethylbenzimidazole + H2O -> phosphate + N1-(alpha-D-ribosyl)-5,6-dimethylbenzimidazole | cytosol | 3.1.3.- | - | -
uroporphyrinogen methyltransferase | 2 S-Adenosyl-L-methionine + Uroporphyrinogen III -> 2 S-Adenosyl-L-homocysteine + dihydrosirohydrochlorin + H+ | cytosol | 2.1.1.107 | - | -
sirohydrochlorin dehydrogenase (NAD) | dihydrosirohydrochlorin + NAD+ -> H+ + NADH + sirohydrochlorin | cytosol | 1.3.1.76, 2.1.1.107 | - | -
sirohydrochlorin ferrochelatase | Fe2+ + sirohydrochlorin -> 3 H+ + Siroheme | cytosol | 2.1.1.107, 1.3.1.76, 4.99.1.4 | - | -